One subsystem of Path2Models BMID000000141185, a genome-scale metabolic model of Mycoplasma hyopneumoniae (strain J / ATCC 25934 / NCTC 10110): 4 reactions and 2 genes.
The model assigns no subsystems; reactions are grouped by the KEGG pathway of their KEGG reaction, so a group may be only a fragment of its pathway. Arrows are two-way because the pipeline did not curate directions.

1. 5,10-Methylenetetrahydrofolate:glycine hydroxymethyltransferase, EC 2.1.2.1
   (6R)-5,10-methylenetetrahydrofolate + H2O + glycine ⇌ L-serine + (6S)-5,6,7,8-tetrahydrofolate  (intracellular)
   Genes: glyA or MetaCyc_GJ59_232_MONOMER
   KEGG R00945

2. 5,10-Methylenetetrahydrofolate:D-alanine 2-hydroxymethyltransferase, EC 2.1.2.7
   D-alanine zwitterion + (6R)-5,10-methylenetetrahydrofolate + H2O ⇌ 2-methylserine zwitterion + (6S)-5,6,7,8-tetrahydrofolate  (intracellular)
   Genes: glyA
   KEGG R01225

3. S-aminomethyldihydrolipoylprotein:(6S)-tetrahydrofolate aminomethyltransferase (ammonia-forming), EC 2.1.2.10
   NH4(+) + dihydrolipoylprotein + (6R)-5,10-methylenetetrahydrofolate ⇌ (6S)-5,6,7,8-tetrahydrofolate + S(8)-aminomethyldihydrolipoylprotein  (intracellular)
   Genes: glyA
   KEGG R04125

4. 5,10-Methylenetetrahydrofolate:dUMP C-methyltransferase, EC 2.1.1.45
   (6R)-5,10-methylenetetrahydrofolate + dUMP ⇌ dTMP + dihydrofolate(2-)  (intracellular)
   KEGG R02101

Genes: glyA, MetaCyc_GJ59_232_MONOMER

Subsystem: One carbon pool by folate